Biotin metabolism in Schizosaccharomyces pombe (strain 972 / ATCC 24843)
Subsystem of Path2Models BMID000000140858, a genome-scale metabolic model of Schizosaccharomyces pombe (strain 972 / ATCC 24843). It holds 5 reactions and 3 genes.
The model assigns no subsystems; reactions are grouped by the KEGG pathway of their KEGG reaction, so a group may be only a fragment of its pathway. Arrows are two-way because the pipeline did not curate directions.

1. Biotinyl-5'-AMP:apo-[carboxylase] ligase (AMP-forming), EC 6.3.4.10, 6.3.4.11, 6.3.4.15, 6.3.4.9
   H(+) + AMP + Holo-[carboxylase] <=> biotinyl-5'-AMP + Apo-[carboxylase]  (intracellular)
   Genes: bpl1 [SPBC30D10_07c]

2. biotin:CoA ligase (AMP-forming), EC 6.2.1.11, 6.3.4.10, 6.3.4.11, 6.3.4.15, 6.3.4.9
   H(+) + ATP + biotin <=> diphosphate(3-) + biotinyl-5'-AMP  (intracellular)
   Genes: bpl1 [SPBC30D10_07c]

3. dethiobiotin:sulfur sulfurtransferase, EC 2.8.1.6
   2 H(+) + dethiobiotin(1-) + 2 S-adenosyl-L-methionine + 2 e(-) + a sulfur acceptor <=> biotin + 2 5'-deoxyadenosine + 2 L-methionine zwitterion  (intracellular)
   Genes: bio2 [SPCC1235_02]

4. glutaryl-[acp]-methyl-ester:malonyl-[acyl-carrier protein] C-acyltransferase (decarboxylating), EC 2.3.1.179, 2.3.1.41
   CO(2) + holo-[acyl-carrier protein] + 3-Ketopimeloyl-[acp] methyl ester <=> carboxyacetyl-[acyl-carrier protein] + Glutaryl-[acp] methyl ester  (intracellular)
   Genes: cem1 [SPBC887_13c]

5. malonyl-[acyl-carrier protein]-methyl-ester:malonyl-[acyl-carrier protein] C-acyltransferase, EC 2.3.1.179, 2.3.1.41
   CO(2) + holo-[acyl-carrier protein] + 3-Ketoglutaryl-[acp] methyl ester <=> carboxyacetyl-[acyl-carrier protein] + Malonyl-[acp] methyl ester  (intracellular)
   Genes: cem1 [SPBC887_13c]